One subsystem of Clostridium saccharobutylicum (jmcamza/biotech-strains-gems), a genome-scale metabolic model of Clostridium saccharobutylicum: 6 reactions and 1 gene.
The model file names no subsystems; reactions are grouped by the subsystem or pathway that their identifiers have in BiGG, VMH, KEGG or MetaCyc, so a group may be only a fragment of its pathway.

- CoA + 4 H+ + O-Succinylbenzoyl-CoA ⇌ Succinyl-CoA + Benzoyl-CoA in the cytosol. Benzoylsuccinyl-CoA thiolase, no gene assigned.
- 4 H+ + Succinyl-CoA + Benzoate ⇌ Succinate + Benzoyl-CoA in the cytosol. Succinyl:benzoate CoA transferase, no gene assigned.
- H2O + NAD+ + Benzaldehyde → 2 H+ + NADH + Benzoate in the cytosol. Benzaldehyde dehydrogenase (EC 1.2.1.29), encoded by WP_022748706.1.
- H2O + NAD+ + 4-Hydroxybenzaldehyde → 4-Hydroxybenzoate + 2 H+ + NADH in the cytosol. VNDH 2 (EC 1.2.1.64), encoded by WP_022748706.1.
- 4-Hydroxybenzoate + ATP + CoA → AMP + Diphosphate + 4 hydroxybenoyl CoA in the cytosol. 4-hydroxybenzoate--coenzyme A ligase (EC 6.2.1.27), no gene assigned.
- 6 H+ + 4 hydroxybenoyl CoA + Ferredoxin (reduced form 4:2) → H2O + Benzoyl-CoA + Ferredoxin (oxidized form 4:2) in the cytosol. 4-hydroxybenzoylCoA reducatse, no gene assigned.

Subsystem: Aromatic Compound degradation